# Cardiolipin Biosynthesis CL(i-12:0/18:2(9Z,11Z)/19:0/a-21:0) (SMP0702343)

Organism: Rattus norvegicus
Category: Metabolite Pathway / Metabolic
Propagated by homology from SMP0242089

## Description
Cardiolipin (CL) is an important component of the inner mitochondrial membrane where it constitutes about 20% of the total lipid composition. It is essential for the optimal function of numerous enzymes that are involved in mitochondrial energy metabolism (Wikipedia). Cardiolipin biosynthesis occurs mainly in the mitochondria, but there also exists an alternative synthesis route for CDP-diacylglycerol that takes place in the endoplasmic reticulum. This second route may supplement this pathway. All membrane-localized enzymes are coloured dark green in the image. First, dihydroxyacetone phosphate (or glycerone phosphate) from glycolysis is used by the cytosolic enzyme glycerol-3-phosphate dehydrogenase [NAD(+)] to synthesize sn-glycerol 3-phosphate. Second, the mitochondrial outer membrane enzyme glycerol-3-phosphate acyltransferase esterifies an acyl-group to the sn-1 position of sn-glycerol 3-phosphate to form 1-acyl-sn-glycerol 3-phosphate (lysophosphatidic acid or LPA). Third, the enzyme 1-acyl-sn-glycerol-3-phosphate acyltransferase converts LPA into phosphatidic acid (PA or 1,2-diacyl-sn-glycerol 3-phosphate) by esterifying an acyl-group to the sn-2 position of the glycerol backbone. PA is then transferred to the inner mitochondrial membrane to continue cardiolipin synthesis. Fourth, magnesium-dependent phosphatidate cytidylyltransferase catalyzes the conversion of PA into CDP-diacylglycerol. Fifth, CDP-diacylglycerol--glycerol-3-phosphate 3-phosphatidyltransferase synthesizes phosphatidylglycerophosphate (PGP). Sixth, phosphatidylglycerophosphatase and protein-tyrosine phosphatase dephosphorylates PGP to form phosphatidylglycerol (PG). Last, cardiolipin synthase catalyzes the synthesis of cardiolipin by transferring a phosphatidyl group from a second CDP-diacylglycerol to PG. It requires a divalent metal cation cofactor.

## References
PMID 15057822, PMID 22673903, PMID 15489334, PMID 15632090